Pathway: Nucleotide excision repair - Sphingopyxis sp. QXT-31
KEGG pathway sphq03420
Organism: Sphingopyxis sp. QXT-31 (Prokaryotes > Bacteria > Alphaproteobacteria > Sphingopyxis)
Projected from a reference pathway through KEGG orthologs, so not all of it need apply to this organism.
Class: Genetic Information Processing > Replication and repair

[Genes]
BWQ93_10565: transcription-repair coupling factor [K03723; EC 5.6.2.4]
BWQ93_04200: excinuclease ABC subunit
BWQ93_10070: excinuclease ABC subunit
BWQ93_06305: excinuclease ABC subunit
